Cricetulus griseus (cnapy-org/metabolic-pathway-maps): TRANSPORT, EXTRACELLULAR (part 6 of 8)
Organism: Cricetulus griseus
1423 reactions and 216 genes.

- L-Homoserine [extracellular space] + Sodium [extracellular space] + L-Tryptophan [cytosol] => L-Homoserine [cytosol] + Sodium [cytosol] + L-Tryptophan [extracellular space]. Y+LAT2 Utilized transport, encoded by Slc7a6 and Slc3a2.
- L-Homoserine [cytosol] + Sodium [extracellular space] + L-Tryptophan [extracellular space] => L-Homoserine [extracellular space] + Sodium [cytosol] + L-Tryptophan [cytosol]. Y+LAT2 Utilized transport, encoded by Slc7a6 and Slc3a2.
- L-Homoserine [extracellular space] + Sodium [extracellular space] + L-Phenylalanine [cytosol] => L-Homoserine [cytosol] + Sodium [cytosol] + L-Phenylalanine [extracellular space]. Y+LAT2 Utilized transport, encoded by Slc7a6 and Slc3a2.
- L-Homoserine [cytosol] + Sodium [extracellular space] + L-Phenylalanine [extracellular space] => L-Homoserine [extracellular space] + Sodium [cytosol] + L-Phenylalanine [cytosol]. Y+LAT2 Utilized transport, encoded by Slc7a6 and Slc3a2.
- L-Homoserine [extracellular space] + Sodium [extracellular space] + L-Tyrosine [cytosol] => L-Homoserine [cytosol] + Sodium [cytosol] + L-Tyrosine [extracellular space]. Y+LAT2 Utilized transport, encoded by Slc7a6 and Slc3a2.
- L-Homoserine [cytosol] + Sodium [extracellular space] + L-Tyrosine [extracellular space] => L-Homoserine [extracellular space] + Sodium [cytosol] + L-Tyrosine [cytosol]. Y+LAT2 Utilized transport, encoded by Slc7a6 and Slc3a2.
- L-Homoserine [extracellular space] + L-Leucine [cytosol] + Sodium [extracellular space] => L-Homoserine [cytosol] + L-Leucine [extracellular space] + Sodium [cytosol]. Y+LAT2 Utilized transport, encoded by Slc7a6 and Slc3a2.
- L-Homoserine [cytosol] + L-Leucine [extracellular space] + Sodium [extracellular space] => L-Homoserine [extracellular space] + L-Leucine [cytosol] + Sodium [cytosol]. Y+LAT2 Utilized transport, encoded by Slc7a6 and Slc3a2.
- L-Homoserine [extracellular space] + Sodium [extracellular space] + L-Proline [cytosol] => L-Homoserine [cytosol] + Sodium [cytosol] + L-Proline [extracellular space]. Y+LAT2 Utilized transport, encoded by Slc7a6 and Slc3a2.
- L-Homoserine [cytosol] + Sodium [extracellular space] + L-Proline [extracellular space] => L-Homoserine [extracellular space] + Sodium [cytosol] + L-Proline [cytosol]. Y+LAT2 Utilized transport, encoded by Slc7a6 and Slc3a2.
- L-Homoserine [extracellular space] + Sodium [extracellular space] + L-Valine [cytosol] => L-Homoserine [cytosol] + Sodium [cytosol] + L-Valine [extracellular space]. Y+LAT2 Utilized transport, encoded by Slc7a6 and Slc3a2.
- L-Homoserine [cytosol] + Sodium [extracellular space] + L-Valine [extracellular space] => L-Homoserine [extracellular space] + Sodium [cytosol] + L-Valine [cytosol]. Y+LAT2 Utilized transport, encoded by Slc7a6 and Slc3a2.
- L-Homoserine [extracellular space] + Sodium [extracellular space] + L-Threonine [cytosol] => L-Homoserine [cytosol] + Sodium [cytosol] + L-Threonine [extracellular space]. Y+LAT2 Utilized transport, encoded by Slc7a6 and Slc3a2.
- L-Homoserine [cytosol] + Sodium [extracellular space] + L-Threonine [extracellular space] => L-Homoserine [extracellular space] + Sodium [cytosol] + L-Threonine [cytosol]. Y+LAT2 Utilized transport, encoded by Slc7a6 and Slc3a2.
- L-Homoserine [extracellular space] + L-Isoleucine [cytosol] + Sodium [extracellular space] => L-Homoserine [cytosol] + L-Isoleucine [extracellular space] + Sodium [cytosol]. Y+LAT2 Utilized transport, encoded by Slc7a6 and Slc3a2.
- L-Homoserine [cytosol] + L-Isoleucine [extracellular space] + Sodium [extracellular space] => L-Homoserine [extracellular space] + L-Isoleucine [cytosol] + Sodium [cytosol]. Y+LAT2 Utilized transport, encoded by Slc7a6 and Slc3a2.
- L-Homoserine [extracellular space] + L-Lysine [cytosol] + Sodium [extracellular space] => L-Homoserine [cytosol] + L-Lysine [extracellular space] + Sodium [cytosol]. Y+LAT2 Utilized transport, encoded by Slc7a6 and Slc3a2.
- L-Homoserine [cytosol] + L-Lysine [extracellular space] => L-Homoserine [extracellular space] + L-Lysine [cytosol]. Amino Acid-Polyamine-Organocation (APC) TCDB:2.A.3.8.15, encoded by Slc7a6 and Slc3a2.
- L-Homoserine [extracellular space] + Sodium [extracellular space] + Ornithine [cytosol] => L-Homoserine [cytosol] + Sodium [cytosol] + Ornithine [extracellular space]. Y+LAT2 Utilized transport, encoded by Slc7a6 and Slc3a2.
- L-Homoserine [cytosol] + Ornithine [extracellular space] => L-Homoserine [extracellular space] + Ornithine [cytosol]. Amino Acid-Polyamine-Organocation (APC) TCDB:2.A.3.8.15, encoded by Slc7a6 and Slc3a2.
- L-Histidine [cytosol] + L-Homoserine [extracellular space] + Sodium [extracellular space] => L-Histidine [extracellular space] + L-Homoserine [cytosol] + Sodium [cytosol]. Y+LAT2 Utilized transport, encoded by Slc7a6 and Slc3a2.
- L-Histidine [extracellular space] + Sodium [extracellular space] => L-Histidine [cytosol] + Sodium [cytosol]. L-histidine transport in via sodium symport, encoded by Slc6a18 or Slc6a15 or Slc38a4 or Slc38a1 or Slc38a2 or Slc6a14 or Slc6a17 or Slc6a19.
- L-Histidine [extracellular space] <=> L-Histidine [cytosol]. L-histidine transport via diffusion (extracellular to cytosol), encoded by Slc38a4.
- H+ [cytosol] + L-Histidine [extracellular space] + 2 Sodium [extracellular space] <=> H+ [extracellular space] + L-Histidine [cytosol] + 2 Sodium [cytosol]. Histidine transport (Na, H coupled), encoded by Slc38a5 or Slc38a3.
- L-Histidine [cytosol] + L-Lysine [extracellular space] <=> L-Histidine [extracellular space] + L-Lysine [cytosol]. Y+LAT2 Utilized transport, encoded by Slc7a6 and Slc3a2.
- L-Histidine [cytosol] + Ornithine [extracellular space] <=> L-Histidine [extracellular space] + Ornithine [cytosol]. Y+LAT2 Utilized transport, encoded by Slc7a6 and Slc3a2.
- L-Histidine [extracellular space] + L-Serine [cytosol] => L-Histidine [cytosol] + L-Serine [extracellular space]. Amino Acid-Polyamine-Organocation (APC) TCDB:2.A.3.8.15, encoded by Slc7a6 and Slc3a2.
- L-Alanine [extracellular space] + L-Histidine [cytosol] + Sodium [extracellular space] => L-Alanine [cytosol] + L-Histidine [extracellular space] + Sodium [cytosol]. Y+LAT2 Utilized transport, encoded by Slc7a6 and Slc3a2.
- L-Histidine [extracellular space] + L-Methionine [cytosol] => L-Histidine [cytosol] + L-Methionine [extracellular space]. Amino Acid-Polyamine-Organocation (APC) TCDB:2.A.3.8.15, encoded by Slc7a6 and Slc3a2.
- L-Histidine [cytosol] + Sodium [extracellular space] + L-Serine [extracellular space] => L-Histidine [extracellular space] + Sodium [cytosol] + L-Serine [cytosol]. Y+LAT2 Utilized transport, encoded by Slc7a6 and Slc3a2.
- L-Histidine [extracellular space] + L-Tryptophan [cytosol] => L-Histidine [cytosol] + L-Tryptophan [extracellular space]. Amino Acid-Polyamine-Organocation (APC) TCDB:2.A.3.8.15, encoded by Slc7a6 and Slc3a2.
- L-Histidine [cytosol] + L-Methionine [extracellular space] + Sodium [extracellular space] => L-Histidine [extracellular space] + L-Methionine [cytosol] + Sodium [cytosol]. Y+LAT2 Utilized transport, encoded by Slc7a6 and Slc3a2.
- L-Histidine [extracellular space] + L-Phenylalanine [cytosol] => L-Histidine [cytosol] + L-Phenylalanine [extracellular space]. Amino Acid-Polyamine-Organocation (APC) TCDB:2.A.3.8.15, encoded by Slc7a6 and Slc3a2.
- L-Histidine [cytosol] + Sodium [extracellular space] + L-Tryptophan [extracellular space] => L-Histidine [extracellular space] + Sodium [cytosol] + L-Tryptophan [cytosol]. Y+LAT2 Utilized transport, encoded by Slc7a6 and Slc3a2.
- L-Histidine [extracellular space] + L-Tyrosine [cytosol] => L-Histidine [cytosol] + L-Tyrosine [extracellular space]. Amino Acid-Polyamine-Organocation (APC) TCDB:2.A.3.8.15, encoded by Slc7a6 and Slc3a2.
- L-Histidine [cytosol] + Sodium [extracellular space] + L-Phenylalanine [extracellular space] => L-Histidine [extracellular space] + Sodium [cytosol] + L-Phenylalanine [cytosol]. Y+LAT2 Utilized transport, encoded by Slc7a6 and Slc3a2.
- L-Histidine [extracellular space] + L-Leucine [cytosol] => L-Histidine [cytosol] + L-Leucine [extracellular space]. Amino Acid-Polyamine-Organocation (APC) TCDB:2.A.3.8.15, encoded by Slc7a6 and Slc3a2.
- L-Histidine [cytosol] + Sodium [extracellular space] + L-Tyrosine [extracellular space] => L-Histidine [extracellular space] + Sodium [cytosol] + L-Tyrosine [cytosol]. Y+LAT2 Utilized transport, encoded by Slc7a6 and Slc3a2.
- L-Histidine [extracellular space] + L-Proline [cytosol] => L-Histidine [cytosol] + L-Proline [extracellular space]. Amino Acid-Polyamine-Organocation (APC) TCDB:2.A.3.8.15, encoded by Slc7a6 and Slc3a2.
- L-Histidine [cytosol] + L-Leucine [extracellular space] + Sodium [extracellular space] => L-Histidine [extracellular space] + L-Leucine [cytosol] + Sodium [cytosol]. Y+LAT2 Utilized transport, encoded by Slc7a6 and Slc3a2.
- L-Histidine [extracellular space] + L-Valine [cytosol] => L-Histidine [cytosol] + L-Valine [extracellular space]. Amino Acid-Polyamine-Organocation (APC) TCDB:2.A.3.8.15, encoded by Slc7a6 and Slc3a2.
- L-Histidine [cytosol] + Sodium [extracellular space] + L-Proline [extracellular space] => L-Histidine [extracellular space] + Sodium [cytosol] + L-Proline [cytosol]. Y+LAT2 Utilized transport, encoded by Slc7a6 and Slc3a2.
- L-Histidine [extracellular space] + L-Threonine [cytosol] => L-Histidine [cytosol] + L-Threonine [extracellular space]. Amino Acid-Polyamine-Organocation (APC) TCDB:2.A.3.8.15, encoded by Slc7a6 and Slc3a2.
- L-Histidine [cytosol] + Sodium [extracellular space] + L-Valine [extracellular space] => L-Histidine [extracellular space] + Sodium [cytosol] + L-Valine [cytosol]. Y+LAT2 Utilized transport, encoded by Slc7a6 and Slc3a2.
- L-Histidine [extracellular space] + L-Homoserine [cytosol] => L-Histidine [cytosol] + L-Homoserine [extracellular space]. Amino Acid-Polyamine-Organocation (APC) TCDB:2.A.3.8.15, encoded by Slc7a6 and Slc3a2.
- L-Histidine [cytosol] + Sodium [extracellular space] + L-Threonine [extracellular space] => L-Histidine [extracellular space] + Sodium [cytosol] + L-Threonine [cytosol]. Y+LAT2 Utilized transport, encoded by Slc7a6 and Slc3a2.
- L-Histidine [extracellular space] + L-Isoleucine [cytosol] => L-Histidine [cytosol] + L-Isoleucine [extracellular space]. Amino Acid-Polyamine-Organocation (APC) TCDB:2.A.3.8.15, encoded by Slc7a6 and Slc3a2.
- L-Histidine [cytosol] + L-Isoleucine [extracellular space] + Sodium [extracellular space] => L-Histidine [extracellular space] + L-Isoleucine [cytosol] + Sodium [cytosol]. Y+LAT2 Utilized transport, encoded by Slc7a6 and Slc3a2.
- L-Isoleucine [cytosol] + Sodium [extracellular space] + L-Serine [extracellular space] => L-Isoleucine [extracellular space] + Sodium [cytosol] + L-Serine [cytosol]. Y+LAT2 Utilized transport, encoded by Slc7a6 and Slc3a2.
- L-Isoleucine [extracellular space] + Sodium [extracellular space] + L-Serine [cytosol] => L-Isoleucine [cytosol] + Sodium [cytosol] + L-Serine [extracellular space]. Y+LAT2 Utilized transport, encoded by Slc7a6 and Slc3a2.
- L-Isoleucine [cytosol] + L-Methionine [extracellular space] + Sodium [extracellular space] => L-Isoleucine [extracellular space] + L-Methionine [cytosol] + Sodium [cytosol]. Y+LAT2 Utilized transport, encoded by Slc7a6 and Slc3a2.
- L-Isoleucine [extracellular space] + L-Methionine [cytosol] + Sodium [extracellular space] => L-Isoleucine [cytosol] + L-Methionine [extracellular space] + Sodium [cytosol]. Y+LAT2 Utilized transport, encoded by Slc7a6 and Slc3a2.
- L-Isoleucine [cytosol] + Sodium [extracellular space] + L-Tryptophan [extracellular space] => L-Isoleucine [extracellular space] + Sodium [cytosol] + L-Tryptophan [cytosol]. Y+LAT2 Utilized transport, encoded by Slc7a6 and Slc3a2.
- L-Isoleucine [extracellular space] + Sodium [extracellular space] + L-Tryptophan [cytosol] => L-Isoleucine [cytosol] + Sodium [cytosol] + L-Tryptophan [extracellular space]. Y+LAT2 Utilized transport, encoded by Slc7a6 and Slc3a2.
- L-Isoleucine [cytosol] + Sodium [extracellular space] + L-Phenylalanine [extracellular space] => L-Isoleucine [extracellular space] + Sodium [cytosol] + L-Phenylalanine [cytosol]. Y+LAT2 Utilized transport, encoded by Slc7a6 and Slc3a2.
- L-Isoleucine [extracellular space] + Sodium [extracellular space] + L-Phenylalanine [cytosol] => L-Isoleucine [cytosol] + Sodium [cytosol] + L-Phenylalanine [extracellular space]. Y+LAT2 Utilized transport, encoded by Slc7a6 and Slc3a2.
- L-Isoleucine [cytosol] + Sodium [extracellular space] + L-Tyrosine [extracellular space] => L-Isoleucine [extracellular space] + Sodium [cytosol] + L-Tyrosine [cytosol]. Y+LAT2 Utilized transport, encoded by Slc7a6 and Slc3a2.
- L-Isoleucine [extracellular space] + Sodium [extracellular space] + L-Tyrosine [cytosol] => L-Isoleucine [cytosol] + Sodium [cytosol] + L-Tyrosine [extracellular space]. Y+LAT2 Utilized transport, encoded by Slc7a6 and Slc3a2.
- L-Isoleucine [cytosol] + L-Leucine [extracellular space] + Sodium [extracellular space] => L-Isoleucine [extracellular space] + L-Leucine [cytosol] + Sodium [cytosol]. Y+LAT2 Utilized transport, encoded by Slc7a6 and Slc3a2.
- L-Isoleucine [extracellular space] + L-Leucine [cytosol] + Sodium [extracellular space] => L-Isoleucine [cytosol] + L-Leucine [extracellular space] + Sodium [cytosol]. Y+LAT2 Utilized transport, encoded by Slc7a6 and Slc3a2.
- L-Isoleucine [cytosol] + Sodium [extracellular space] + L-Proline [extracellular space] => L-Isoleucine [extracellular space] + Sodium [cytosol] + L-Proline [cytosol]. Y+LAT2 Utilized transport, encoded by Slc7a6 and Slc3a2.
- L-Isoleucine [extracellular space] + Sodium [extracellular space] + L-Proline [cytosol] => L-Isoleucine [cytosol] + Sodium [cytosol] + L-Proline [extracellular space]. Y+LAT2 Utilized transport, encoded by Slc7a6 and Slc3a2.
- L-Isoleucine [cytosol] + Sodium [extracellular space] + L-Valine [extracellular space] => L-Isoleucine [extracellular space] + Sodium [cytosol] + L-Valine [cytosol]. Y+LAT2 Utilized transport, encoded by Slc7a6 and Slc3a2.
- L-Isoleucine [extracellular space] + Sodium [extracellular space] + L-Valine [cytosol] => L-Isoleucine [cytosol] + Sodium [cytosol] + L-Valine [extracellular space]. Y+LAT2 Utilized transport, encoded by Slc7a6 and Slc3a2.
- L-Isoleucine [cytosol] + Sodium [extracellular space] + L-Threonine [extracellular space] => L-Isoleucine [extracellular space] + Sodium [cytosol] + L-Threonine [cytosol]. Y+LAT2 Utilized transport, encoded by Slc7a6 and Slc3a2.
- L-Isoleucine [extracellular space] + Sodium [extracellular space] + L-Threonine [cytosol] => L-Isoleucine [cytosol] + Sodium [cytosol] + L-Threonine [extracellular space]. Y+LAT2 Utilized transport, encoded by Slc7a6 and Slc3a2.
- L-Isoleucine [cytosol] + L-Lysine [extracellular space] => L-Isoleucine [extracellular space] + L-Lysine [cytosol]. Amino Acid-Polyamine-Organocation (APC) TCDB:2.A.3.8.15, encoded by Slc7a6 and Slc3a2.
- L-Isoleucine [extracellular space] + L-Lysine [cytosol] + Sodium [extracellular space] => L-Isoleucine [cytosol] + L-Lysine [extracellular space] + Sodium [cytosol]. Y+LAT2 Utilized transport, encoded by Slc7a6 and Slc3a2.
- L-Isoleucine [cytosol] + Ornithine [extracellular space] => L-Isoleucine [extracellular space] + Ornithine [cytosol]. Amino Acid-Polyamine-Organocation (APC) TCDB:2.A.3.8.15, encoded by Slc7a6 and Slc3a2.
- L-Isoleucine [extracellular space] + Sodium [extracellular space] + Ornithine [cytosol] => L-Isoleucine [cytosol] + Sodium [cytosol] + Ornithine [extracellular space]. Y+LAT2 Utilized transport, encoded by Slc7a6 and Slc3a2.
- L-Citrulline [extracellular space] + L-Isoleucine [cytosol] => L-Citrulline [cytosol] + L-Isoleucine [extracellular space]. Amino Acid-Polyamine-Organocation (APC) TCDB:2.A.3.8.15, encoded by Slc7a6 and Slc3a2.
- L-Citrulline [cytosol] + L-Leucine [extracellular space] + Sodium [extracellular space] => L-Citrulline [extracellular space] + L-Leucine [cytosol] + Sodium [cytosol]. Y+LAT2 Utilized transport, encoded by Slc7a6 and Slc3a2.
- L-Citrulline [extracellular space] + L-Valine [cytosol] => L-Citrulline [cytosol] + L-Valine [extracellular space]. Amino Acid-Polyamine-Organocation (APC) TCDB:2.A.3.8.15, encoded by Slc7a6 and Slc3a2.
- L-Citrulline [cytosol] + Sodium [extracellular space] + L-Proline [extracellular space] => L-Citrulline [extracellular space] + Sodium [cytosol] + L-Proline [cytosol]. Y+LAT2 Utilized transport, encoded by Slc7a6 and Slc3a2.
- L-Citrulline [extracellular space] + L-Threonine [cytosol] => L-Citrulline [cytosol] + L-Threonine [extracellular space]. Amino Acid-Polyamine-Organocation (APC) TCDB:2.A.3.8.15, encoded by Slc7a6 and Slc3a2.
- L-Citrulline [cytosol] + Sodium [extracellular space] + L-Valine [extracellular space] => L-Citrulline [extracellular space] + Sodium [cytosol] + L-Valine [cytosol]. Y+LAT2 Utilized transport, encoded by Slc7a6 and Slc3a2.
- L-Citrulline [extracellular space] + L-Homoserine [cytosol] => L-Citrulline [cytosol] + L-Homoserine [extracellular space]. Amino Acid-Polyamine-Organocation (APC) TCDB:2.A.3.8.15, encoded by Slc7a6 and Slc3a2.
- L-Citrulline [cytosol] + Sodium [extracellular space] + L-Threonine [extracellular space] => L-Citrulline [extracellular space] + Sodium [cytosol] + L-Threonine [cytosol]. Y+LAT2 Utilized transport, encoded by Slc7a6 and Slc3a2.
- L-Citrulline [cytosol] <=> L-Citrulline [extracellular space]. Amino Acid-Polyamine-Organocation (APC) TCDB:2.A.3.3.2, no gene assigned.
- L-Citrulline [cytosol] + Ornithine [extracellular space] <=> L-Citrulline [extracellular space] + Ornithine [cytosol]. Amino Acid-Polyamine-Organocation (APC) TCDB:2.A.3.8.15, no gene assigned.
- Ornithine [extracellular space] <=> Ornithine [cytosol]. Ornithine transport via diffusion, encoded by Slc7a2 or Slc7a1 or Slc7a3.
- L-Lysine [extracellular space] + Ornithine [cytosol] <=> L-Lysine [cytosol] + Ornithine [extracellular space]. Y+LAT2 Utilized transport, encoded by Slc7a6 and Slc3a2.
- L-Lysine [extracellular space] <=> L-Lysine [cytosol]. LYStiDF, encoded by Slc7a2 or Slc7a1 or Slc7a3.
- L-Lysine [cytosol] + L-Methionine [extracellular space] + Sodium [extracellular space] => L-Lysine [extracellular space] + L-Methionine [cytosol] + Sodium [cytosol]. Y+LAT2 Utilized transport, encoded by Slc7a6 and Slc3a2.
- L-Lysine [extracellular space] + Sodium [extracellular space] => L-Lysine [cytosol] + Sodium [cytosol]. L-lysine transport in via sodium symport, encoded by Slc6a14.
- L-Lysine [cytosol] + Sodium [extracellular space] + L-Tryptophan [extracellular space] => L-Lysine [extracellular space] + Sodium [cytosol] + L-Tryptophan [cytosol]. Y+LAT2 Utilized transport, encoded by Slc7a6 and Slc3a2.
- L-Lysine [extracellular space] + L-Serine [cytosol] => L-Lysine [cytosol] + L-Serine [extracellular space]. Amino Acid-Polyamine-Organocation (APC) TCDB:2.A.3.8.15, encoded by Slc7a6 and Slc3a2.
- L-Lysine [cytosol] + Sodium [extracellular space] + L-Phenylalanine [extracellular space] => L-Lysine [extracellular space] + Sodium [cytosol] + L-Phenylalanine [cytosol]. Y+LAT2 Utilized transport, encoded by Slc7a6 and Slc3a2.
- L-Lysine [extracellular space] + L-Methionine [cytosol] => L-Lysine [cytosol] + L-Methionine [extracellular space]. Amino Acid-Polyamine-Organocation (APC) TCDB:2.A.3.8.15, encoded by Slc7a6 and Slc3a2.
- L-Lysine [cytosol] + Sodium [extracellular space] + L-Tyrosine [extracellular space] => L-Lysine [extracellular space] + Sodium [cytosol] + L-Tyrosine [cytosol]. Y+LAT2 Utilized transport, encoded by Slc7a6 and Slc3a2.
- L-Lysine [extracellular space] + L-Tryptophan [cytosol] => L-Lysine [cytosol] + L-Tryptophan [extracellular space]. Amino Acid-Polyamine-Organocation (APC) TCDB:2.A.3.8.15, encoded by Slc7a6 and Slc3a2.
- L-Leucine [extracellular space] + L-Lysine [cytosol] + Sodium [extracellular space] => L-Leucine [cytosol] + L-Lysine [extracellular space] + Sodium [cytosol]. Y+LAT2 Utilized transport, encoded by Slc7a6 and Slc3a2.
- L-Leucine [cytosol] + Sodium [extracellular space] + L-Serine [extracellular space] => L-Leucine [extracellular space] + Sodium [cytosol] + L-Serine [cytosol]. Y+LAT2 Utilized transport, encoded by Slc7a6 and Slc3a2.
- L-Leucine [extracellular space] + Sodium [extracellular space] => L-Leucine [cytosol] + Sodium [cytosol]. L-leucine transport in via sodium symport, encoded by Slc6a18 or Slc6a15 or Slc6a14 or Slc6a17 or Slc6a19.
- L-Leucine [cytosol] + L-Methionine [extracellular space] + Sodium [extracellular space] => L-Leucine [extracellular space] + L-Methionine [cytosol] + Sodium [cytosol]. Y+LAT2 Utilized transport, encoded by Slc7a6 and Slc3a2.
- L-Leucine [extracellular space] + Sodium [extracellular space] + L-Serine [cytosol] => L-Leucine [cytosol] + Sodium [cytosol] + L-Serine [extracellular space]. Y+LAT2 Utilized transport, encoded by Slc7a6 and Slc3a2.
- L-Leucine [cytosol] + Sodium [extracellular space] + L-Tryptophan [extracellular space] => L-Leucine [extracellular space] + Sodium [cytosol] + L-Tryptophan [cytosol]. Y+LAT2 Utilized transport, encoded by Slc7a6 and Slc3a2.
- L-Leucine [extracellular space] + Sodium [extracellular space] + L-Tryptophan [cytosol] => L-Leucine [cytosol] + Sodium [cytosol] + L-Tryptophan [extracellular space]. Y+LAT2 Utilized transport, encoded by Slc7a6 and Slc3a2.
- L-Leucine [cytosol] + Sodium [extracellular space] + L-Phenylalanine [extracellular space] => L-Leucine [extracellular space] + Sodium [cytosol] + L-Phenylalanine [cytosol]. Y+LAT2 Utilized transport, encoded by Slc7a6 and Slc3a2.
- L-Leucine [extracellular space] + Sodium [extracellular space] + L-Phenylalanine [cytosol] => L-Leucine [cytosol] + Sodium [cytosol] + L-Phenylalanine [extracellular space]. Y+LAT2 Utilized transport, encoded by Slc7a6 and Slc3a2.
- L-Leucine [cytosol] + Sodium [extracellular space] + L-Tyrosine [extracellular space] => L-Leucine [extracellular space] + Sodium [cytosol] + L-Tyrosine [cytosol]. Y+LAT2 Utilized transport, encoded by Slc7a6 and Slc3a2.
- L-Leucine [extracellular space] + Sodium [extracellular space] + L-Tyrosine [cytosol] => L-Leucine [cytosol] + Sodium [cytosol] + L-Tyrosine [extracellular space]. Y+LAT2 Utilized transport, encoded by Slc7a6 and Slc3a2.
- L-Leucine [cytosol] + Sodium [extracellular space] + L-Proline [extracellular space] => L-Leucine [extracellular space] + Sodium [cytosol] + L-Proline [cytosol]. Y+LAT2 Utilized transport, encoded by Slc7a6 and Slc3a2.
- L-Leucine [extracellular space] + Sodium [extracellular space] + L-Proline [cytosol] => L-Leucine [cytosol] + Sodium [cytosol] + L-Proline [extracellular space]. Y+LAT2 Utilized transport, encoded by Slc7a6 and Slc3a2.
- L-Leucine [cytosol] + Sodium [extracellular space] + L-Valine [extracellular space] => L-Leucine [extracellular space] + Sodium [cytosol] + L-Valine [cytosol]. Y+LAT2 Utilized transport, encoded by Slc7a6 and Slc3a2.
- L-Leucine [extracellular space] + Sodium [extracellular space] + L-Valine [cytosol] => L-Leucine [cytosol] + Sodium [cytosol] + L-Valine [extracellular space]. Y+LAT2 Utilized transport, encoded by Slc7a6 and Slc3a2.
- L-Leucine [cytosol] + Sodium [extracellular space] + L-Threonine [extracellular space] => L-Leucine [extracellular space] + Sodium [cytosol] + L-Threonine [cytosol]. Y+LAT2 Utilized transport, encoded by Slc7a6 and Slc3a2.
- L-Leucine [extracellular space] + Sodium [extracellular space] + L-Threonine [cytosol] => L-Leucine [cytosol] + Sodium [cytosol] + L-Threonine [extracellular space]. Y+LAT2 Utilized transport, encoded by Slc7a6 and Slc3a2.
- L-Leucine [cytosol] + L-Lysine [extracellular space] => L-Leucine [extracellular space] + L-Lysine [cytosol]. Amino Acid-Polyamine-Organocation (APC) TCDB:2.A.3.8.15, encoded by Slc7a6 and Slc3a2.
- L-Leucine [extracellular space] + Sodium [extracellular space] + Ornithine [cytosol] => L-Leucine [cytosol] + Sodium [cytosol] + Ornithine [extracellular space]. Y+LAT2 Utilized transport, encoded by Slc7a6 and Slc3a2.
- L-Leucine [cytosol] + L-Valine [extracellular space] <=> L-Leucine [extracellular space] + L-Valine [cytosol]. Transport of L-Valine by LAT1 in association with 4F2hc, across the apical surface of the memebranes and Amino Acid-Polyamine-Organocation (APC) TCDB:2.A.3.8.1, encoded by Slc7a5 and Slc3a2.
- Glycine [extracellular space] + L-Leucine [cytosol] <=> Glycine [cytosol] + L-Leucine [extracellular space]. Amino Acid-Polyamine-Organocation (APC) TCDB:2.A.3.8.1, no gene assigned.
- ATP [cytosol] + 3 Glycine [cytosol] + H2O [cytosol] => ADP [cytosol] + 3 Glycine [extracellular space] + H+ [cytosol] + Phosphate [cytosol]. Glycine secretion via secretory vesicle (ATP driven), encoded by Slc32a1.
- Glycine [extracellular space] + L-Methionine [cytosol] <=> Glycine [cytosol] + L-Methionine [extracellular space]. Amino Acid-Polyamine-Organocation (APC) TCDB:2.A.3.8.1, no gene assigned.
- H2O + Leucylglycine <=> Glycine + L-Leucine in the cytosol. Hydrolysis of leucylglycine (EC 3.4.11.1), no gene assigned.
- Glycine [extracellular space] + L-Tryptophan [cytosol] <=> Glycine [cytosol] + L-Tryptophan [extracellular space]. Amino Acid-Polyamine-Organocation (APC) TCDB:2.A.3.8.1, no gene assigned.
- Glycine [extracellular space] + L-Phenylalanine [cytosol] <=> Glycine [cytosol] + L-Phenylalanine [extracellular space]. Amino Acid-Polyamine-Organocation (APC) TCDB:2.A.3.8.1, no gene assigned.
- Glycine [extracellular space] + L-Tyrosine [cytosol] <=> Glycine [cytosol] + L-Tyrosine [extracellular space]. Amino Acid-Polyamine-Organocation (APC) TCDB:2.A.3.8.1, no gene assigned.
- Glycine [extracellular space] + L-Proline [cytosol] <=> Glycine [cytosol] + L-Proline [extracellular space]. Amino Acid-Polyamine-Organocation (APC) TCDB:2.A.3.8.1, no gene assigned.
- Glycine [extracellular space] + L-Valine [cytosol] <=> Glycine [cytosol] + L-Valine [extracellular space]. Amino Acid-Polyamine-Organocation (APC) TCDB:2.A.3.8.1, no gene assigned.
- Glycine [extracellular space] + L-Homoserine [cytosol] <=> Glycine [cytosol] + L-Homoserine [extracellular space]. Amino Acid-Polyamine-Organocation (APC) TCDB:2.A.3.8.1, no gene assigned.
- Glycine [extracellular space] + L-Isoleucine [cytosol] <=> Glycine [cytosol] + L-Isoleucine [extracellular space]. Amino Acid-Polyamine-Organocation (APC) TCDB:2.A.3.8.1, no gene assigned.
- L-Citrulline [cytosol] + L-Isoleucine [extracellular space] + Sodium [extracellular space] => L-Citrulline [extracellular space] + L-Isoleucine [cytosol] + Sodium [cytosol]. Y+LAT2 Utilized transport, encoded by Slc7a6 and Slc3a2.
- L-Glutamine [extracellular space] + L-Isoleucine [cytosol] <=> L-Glutamine [cytosol] + L-Isoleucine [extracellular space]. Amino Acid-Polyamine-Organocation (APC) TCDB:2.A.3.8.1, no gene assigned.
- L-Glutamine [cytosol] + D-Serine [extracellular space] <=> L-Glutamine [extracellular space] + D-Serine [cytosol]. D-Serine/Glutamine reversible exchange, encoded by Slc3a2 and Slc7a10.
- L-Glutamine [cytosol] + L-Serine [extracellular space] <=> L-Glutamine [extracellular space] + L-Serine [cytosol]. L-Serine/Glutamine reversible exchange, encoded by Slc3a2 and Slc7a10.
- L-Glutamine [cytosol] + L-Threonine [extracellular space] <=> L-Glutamine [extracellular space] + L-Threonine [cytosol]. L-threonine/glycine reversible exchange, encoded by Slc3a2 and Slc7a10.
- L-Glutamine [extracellular space] + L-Methionine [cytosol] <=> L-Glutamine [cytosol] + L-Methionine [extracellular space]. Amino Acid-Polyamine-Organocation (APC) TCDB:2.A.3.8.1, no gene assigned.
- L-Glutamine [extracellular space] + L-Tryptophan [cytosol] <=> L-Glutamine [cytosol] + L-Tryptophan [extracellular space]. Amino Acid-Polyamine-Organocation (APC) TCDB:2.A.3.8.1, no gene assigned.
- L-Glutamine [extracellular space] + L-Phenylalanine [cytosol] <=> L-Glutamine [cytosol] + L-Phenylalanine [extracellular space]. Amino Acid-Polyamine-Organocation (APC) TCDB:2.A.3.8.1, no gene assigned.
- L-Glutamine [extracellular space] + L-Tyrosine [cytosol] <=> L-Glutamine [cytosol] + L-Tyrosine [extracellular space]. Amino Acid-Polyamine-Organocation (APC) TCDB:2.A.3.8.1, no gene assigned.
- L-Glutamine [extracellular space] + L-Leucine [cytosol] <=> L-Glutamine [cytosol] + L-Leucine [extracellular space]. Amino Acid-Polyamine-Organocation (APC) TCDB:2.A.3.8.1, no gene assigned.
- L-Glutamine [extracellular space] + L-Proline [cytosol] <=> L-Glutamine [cytosol] + L-Proline [extracellular space]. Amino Acid-Polyamine-Organocation (APC) TCDB:2.A.3.8.1, no gene assigned.
- L-Glutamine [extracellular space] + L-Valine [cytosol] <=> L-Glutamine [cytosol] + L-Valine [extracellular space]. Amino Acid-Polyamine-Organocation (APC) TCDB:2.A.3.8.1, no gene assigned.
- L-Glutamine [extracellular space] + L-Homoserine [cytosol] <=> L-Glutamine [cytosol] + L-Homoserine [extracellular space]. Amino Acid-Polyamine-Organocation (APC) TCDB:2.A.3.8.1, no gene assigned.
- L-Glutamine [extracellular space] <=> L-Glutamine [cytosol]. L-glutamine transport via diffusion, no gene assigned.
- L-Citrulline [cytosol] + L-Homoserine [extracellular space] + Sodium [extracellular space] => L-Citrulline [extracellular space] + L-Homoserine [cytosol] + Sodium [cytosol]. Y+LAT2 Utilized transport, encoded by Slc7a6 and Slc3a2.
- L-Homoserine [cytosol] + L-Serine [extracellular space] <=> L-Homoserine [extracellular space] + L-Serine [cytosol]. Amino Acid-Polyamine-Organocation (APC) TCDB:2.A.3.8.1, no gene assigned.
- L-Homoserine [cytosol] + L-Methionine [extracellular space] <=> L-Homoserine [extracellular space] + L-Methionine [cytosol]. Amino Acid-Polyamine-Organocation (APC) TCDB:2.A.3.8.1, no gene assigned.
- L-Homoserine [cytosol] + L-Tryptophan [extracellular space] <=> L-Homoserine [extracellular space] + L-Tryptophan [cytosol]. Amino Acid-Polyamine-Organocation (APC) TCDB:2.A.3.8.1, no gene assigned.
- L-Homoserine [cytosol] + L-Phenylalanine [extracellular space] <=> L-Homoserine [extracellular space] + L-Phenylalanine [cytosol]. Amino Acid-Polyamine-Organocation (APC) TCDB:2.A.3.8.1, no gene assigned.
- L-Homoserine [cytosol] + L-Tyrosine [extracellular space] <=> L-Homoserine [extracellular space] + L-Tyrosine [cytosol]. Amino Acid-Polyamine-Organocation (APC) TCDB:2.A.3.8.1, no gene assigned.
- L-Homoserine [extracellular space] <=> L-Homoserine [cytosol]. Major Facilitator(MFS) TCDB:2.A.1.44.1, no gene assigned.
- L-Methionine [extracellular space] + Sodium [extracellular space] + L-Tyrosine [cytosol] => L-Methionine [cytosol] + Sodium [cytosol] + L-Tyrosine [extracellular space]. Y+LAT2 Utilized transport, encoded by Slc7a6 and Slc3a2.
- L-Methionine [cytosol] + Sodium [extracellular space] + L-Proline [extracellular space] => L-Methionine [extracellular space] + Sodium [cytosol] + L-Proline [cytosol]. Y+LAT2 Utilized transport, encoded by Slc7a6 and Slc3a2.
- L-Methionine [extracellular space] + Sodium [extracellular space] + L-Proline [cytosol] => L-Methionine [cytosol] + Sodium [cytosol] + L-Proline [extracellular space]. Y+LAT2 Utilized transport, encoded by Slc7a6 and Slc3a2.
- L-Methionine [cytosol] + Sodium [extracellular space] + L-Valine [extracellular space] => L-Methionine [extracellular space] + Sodium [cytosol] + L-Valine [cytosol]. Y+LAT2 Utilized transport, encoded by Slc7a6 and Slc3a2.
- L-Methionine [extracellular space] + Sodium [extracellular space] + L-Valine [cytosol] => L-Methionine [cytosol] + Sodium [cytosol] + L-Valine [extracellular space]. Y+LAT2 Utilized transport, encoded by Slc7a6 and Slc3a2.
- L-Methionine [cytosol] + Sodium [extracellular space] + L-Threonine [extracellular space] => L-Methionine [extracellular space] + Sodium [cytosol] + L-Threonine [cytosol]. Y+LAT2 Utilized transport, encoded by Slc7a6 and Slc3a2.
- L-Methionine [extracellular space] + Sodium [extracellular space] + L-Threonine [cytosol] => L-Methionine [cytosol] + Sodium [cytosol] + L-Threonine [extracellular space]. Y+LAT2 Utilized transport, encoded by Slc7a6 and Slc3a2.
- L-Methionine [cytosol] + Ornithine [extracellular space] => L-Methionine [extracellular space] + Ornithine [cytosol]. Amino Acid-Polyamine-Organocation (APC) TCDB:2.A.3.8.15, encoded by Slc7a6 and Slc3a2.
- L-Methionine [extracellular space] + Sodium [extracellular space] + Ornithine [cytosol] => L-Methionine [cytosol] + Sodium [cytosol] + Ornithine [extracellular space]. Y+LAT2 Utilized transport, encoded by Slc7a6 and Slc3a2.
- L-Methionine [cytosol] + L-Serine [extracellular space] <=> L-Methionine [extracellular space] + L-Serine [cytosol]. Amino Acid-Polyamine-Organocation (APC) TCDB:2.A.3.8.1, no gene assigned.
- L-Leucine [cytosol] + L-Methionine [extracellular space] => L-Leucine [extracellular space] + L-Methionine [cytosol]. Methionine/Leucine exchange (Met in), encoded by Slc3a2 and Slc7a5.
- L-Leucine [cytosol] + L-Serine [extracellular space] <=> L-Leucine [extracellular space] + L-Serine [cytosol]. Amino Acid-Polyamine-Organocation (APC) TCDB:2.A.3.8.1, no gene assigned.
- L-Leucine [cytosol] + L-Tryptophan [extracellular space] <=> L-Leucine [extracellular space] + L-Tryptophan [cytosol]. Amino Acid-Polyamine-Organocation (APC) TCDB:2.A.3.8.1, no gene assigned.
- L-Leucine [cytosol] + L-Tyrosine [extracellular space] <=> L-Leucine [extracellular space] + L-Tyrosine [cytosol]. Amino Acid-Polyamine-Organocation (APC) TCDB:2.A.3.8.1, no gene assigned.
- Sodium [extracellular space] + L-Tryptophan [extracellular space] + L-Tyrosine [cytosol] => Sodium [cytosol] + L-Tryptophan [cytosol] + L-Tyrosine [extracellular space]. Y+LAT2 Utilized transport, encoded by Slc7a6 and Slc3a2.
- Sodium [extracellular space] + L-Serine [extracellular space] + L-Tryptophan [cytosol] => Sodium [cytosol] + L-Serine [cytosol] + L-Tryptophan [extracellular space]. Y+LAT2 Utilized transport, encoded by Slc7a6 and Slc3a2.
- Sodium [extracellular space] + L-Serine [cytosol] + L-Tryptophan [extracellular space] => Sodium [cytosol] + L-Serine [extracellular space] + L-Tryptophan [cytosol]. Y+LAT2 Utilized transport, encoded by Slc7a6 and Slc3a2.
- Sodium [extracellular space] + L-Phenylalanine [cytosol] + L-Serine [extracellular space] => Sodium [cytosol] + L-Phenylalanine [extracellular space] + L-Serine [cytosol]. Y+LAT2 Utilized transport, encoded by Slc7a6 and Slc3a2.
- Sodium [extracellular space] + L-Phenylalanine [extracellular space] => Sodium [cytosol] + L-Phenylalanine [cytosol]. L-phenylalanine transport in via sodium symport, encoded by Slc6a18 or Slc6a15 or Slc6a14 or Slc6a17 or Slc6a19.
- L-Phenylalanine [extracellular space] <=> L-Phenylalanine [cytosol]. L-phenylalanine transport via diffusion (extracellular to cytosol), no gene assigned.
- Sodium [extracellular space] + L-Phenylalanine [cytosol] + L-Tryptophan [extracellular space] => Sodium [cytosol] + L-Phenylalanine [extracellular space] + L-Tryptophan [cytosol]. Y+LAT2 Utilized transport, encoded by Slc7a6 and Slc3a2.
- Sodium [extracellular space] + L-Phenylalanine [extracellular space] + L-Serine [cytosol] => Sodium [cytosol] + L-Phenylalanine [cytosol] + L-Serine [extracellular space]. Y+LAT2 Utilized transport, encoded by Slc7a6 and Slc3a2.
- Sodium [extracellular space] + L-Phenylalanine [cytosol] + L-Tyrosine [extracellular space] => Sodium [cytosol] + L-Phenylalanine [extracellular space] + L-Tyrosine [cytosol]. Y+LAT2 Utilized transport, encoded by Slc7a6 and Slc3a2.
- Sodium [extracellular space] + L-Phenylalanine [extracellular space] + L-Tryptophan [cytosol] => Sodium [cytosol] + L-Phenylalanine [cytosol] + L-Tryptophan [extracellular space]. Y+LAT2 Utilized transport, encoded by Slc7a6 and Slc3a2.
- Sodium [extracellular space] + L-Phenylalanine [cytosol] + L-Proline [extracellular space] => Sodium [cytosol] + L-Phenylalanine [extracellular space] + L-Proline [cytosol]. Y+LAT2 Utilized transport, encoded by Slc7a6 and Slc3a2.
- Sodium [extracellular space] + L-Phenylalanine [extracellular space] + L-Tyrosine [cytosol] => Sodium [cytosol] + L-Phenylalanine [cytosol] + L-Tyrosine [extracellular space]. Y+LAT2 Utilized transport, encoded by Slc7a6 and Slc3a2.
- Sodium [extracellular space] + L-Phenylalanine [cytosol] + L-Valine [extracellular space] => Sodium [cytosol] + L-Phenylalanine [extracellular space] + L-Valine [cytosol]. Y+LAT2 Utilized transport, encoded by Slc7a6 and Slc3a2.